Human_Database_251022 (norle/THG_The-Human-GEM-protocol), a genome-scale metabolic model of an organism or community that the file does not name: subsystems with one or two reactions

1. R05935_cytosol, EC 2.4.1.224
   UDP-glucuronate + alpha-N-Acetyl-D-glucosaminyl-(1->4)-beta-D-glucuronosyl-(1->3)-beta-D-galactosyl-(1->3)-beta-D-galactosyl-(1->4)-beta-D-xylosylproteoglycan → UDP + (Gal)2 (GlcA)2 (GlcNAc)1 (Xyl)1 (Ser)1 (G00163)  (cytosol)
   Genes: EXT2 or EXTL1 or EXT1
2. R05936_cytosol, EC 2.4.1.224
   UDP-N-acetyl-alpha-D-glucosamine + (Gal)2 (GlcA)2 (GlcNAc)1 (Xyl)1 (Ser)1 (G00163) → UDP + (Gal)2 (GlcA)2 (GlcNAc)2 (Xyl)1 (Ser)1 (G00164)  (cytosol)
   Genes: A4GNT or EXT2 or EXTL3 or EXTL1 or EXTL2 or EXT1
Subsystem: Glycosaminoglycan biosynthesis - heparan sulfate / heparin

1. R00149_cytosol, EC 6.3.4.16
   2 ATP + Ammonia + CO2 + H2O → 2 ADP + Orthophosphate + Carbamoyl phosphate + 2 C00080  (cytosol)
   Genes: CPS1
Subsystem: Nitrogen metabolism

1. R00996_cytosol, EC 4.3.1.19
   L-Threonine + C00080 → 2-Oxobutanoate + Ammonia  (cytosol)
   Genes: SDSL or SDS
Subsystem: Valine, leucine and isoleucine biosynthesis

1. R00161_cytosol, EC 2.7.7.2
   ATP + FMN + C00080 → Diphosphate + FAD + H2O  (cytosol)
   Genes: RFK or FLAD1
Subsystem: Riboflavin metabolism